Vitamin B2 metabolism in Campylobacter coli 1891
Subsystem of AGORA2 Campylobacter coli 1891, a genome-scale metabolic model of Campylobacter coli 1891, version 2.01. It holds 11 reactions and 9 genes.

1. 3,4-Dihydroxy-2-butanone-4-phosphate synthase (DB4PS), EC 4.1.99.12
   D-ribulose 5-phosphate(2-) -> 3,4-dihydroxy-2-butanone 4-phosphate + Formate + proton  (cytosol)
   Genes: 887294.3.1361_6.peg

2. riboflavin synthase (RBFSa), EC 2.5.1.9
   4-(1-D-Ribitylamino)-5-aminouracil + 3,4-dihydroxy-2-butanone 4-phosphate -> 6,7-Dimethyl-8-(1-D-ribityl)lumazine + 2 Water + hydrogenphosphate  (cytosol)
   Genes: 887294.3.480_8.peg

3. riboflavin synthase (RBFSb), EC 2.5.1.9
   2 6,7-Dimethyl-8-(1-D-ribityl)lumazine -> 4-(1-D-Ribitylamino)-5-aminouracil + Riboflavin  (cytosol)
   Genes: 887294.3.1503_10.peg

4. Riboflavin Kinase (RBFK), EC 2.7.1.26
   ATP + Riboflavin -> ADP + FMN + proton  (cytosol)
   Genes: 887294.3.363_17_19.peg

5. FMN Adenylyltransferase (FMNAT), EC 2.7.7.2
   ATP + FMN + proton -> Flavin adenine dinucleotide oxidized + Diphosphate  (cytosol)
   Genes: 887294.3.363_17_19.peg

6. diaminohydroxyphosphoribosylaminopryrimidine deaminase (25drapp) (DHPPDA2), EC 3.5.4.26
   2,5-Diamino-6-(ribosylamino)-4-(3H)-pyrimidinone 5-phosphate + Water + proton -> 5-Amino-6-(5-phosphoribosylamino)uracil + Ammonium  (cytosol)
   Genes: 887294.3."1306_2_5.peg or 887294.3.791_4".peg

7. 5-amino-6-(5-phosphoribosylamino)uracil reductase (APRAUR), EC 1.1.1.193
   5-Amino-6-(5-phosphoribosylamino)uracil + proton + Nicotinamide adenine dinucleotide phosphate - reduced -> 5-Amino-6-(5-phosphoribitylamino)uracil + Nicotinamide adenine dinucleotide phosphate  (cytosol)
   Genes: 887294.3.1306_2_5.peg

8. pyrimidine phosphatase (PMDPHT), EC 3.1.3.-
   5-Amino-6-(5-phosphoribitylamino)uracil + Water -> 4-(1-D-Ribitylamino)-5-aminouracil + hydrogenphosphate  (cytosol)

9. GTP cyclohydrolase II (GTPCII), EC 3.5.4.25
   GTP + 3 Water -> 2,5-Diamino-6-hydroxy-4-(5-phosphoribosylamino)-pyrimidine + Formate + 2 proton + Diphosphate  (cytosol)
   Genes: 887294.3.1361_6.peg

10. diaminohydroxyphosphoribosylaminopyrimidine deaminase (DHPPDA), EC 3.5.4.26
   2,5-Diamino-6-hydroxy-4-(5-phosphoribosylamino)-pyrimidine + Water + proton -> 5-Amino-6-(5-phosphoribosylamino)uracil + Ammonium  (cytosol)
   Genes: CCO54_RS01315 and CCO54_RS01315

11. GTP diphosphokinase (GTPDPK), EC 2.7.6.5
   ATP + GTP -> AMP + Guanosine 3-diphosphate 5-triphosphate + proton  (cytosol)
   Genes: CCO54_RS06890

Genes: 887294.3.1306_2_5.peg, 887294.3.1361_6.peg, CCO54_RS01315, 887294.3."1306_2_5.peg, 887294.3.791_4".peg, 887294.3.363_17_19.peg, CCO54_RS06890, 887294.3.480_8.peg, 887294.3.1503_10.peg